Transport, Inner Membrane in an organism or community that the file does not name (part 3 of 3)
Subsystem of ECOR31_model (tsuruubi/ECORMA), a genome-scale metabolic model of an organism or community that the file does not name. It holds 355 reactions and 338 genes.
The model file names no subsystems; reactions are grouped by the subsystem or pathway that their identifiers have in BiGG, VMH, KEGG or MetaCyc, so a group may be only a fragment of its pathway.

234. Phosphatidylglycerophosphate transport via ABC system (n-C16:1, periplasm)
   ATP [cytosol] + H2O [cytosol] + Phosphatidylglycerophosphate (dihexadec-9-enoyl, n-C16:1) [cytosol] -> ADP [cytosol] + H+ [cytosol] + Phosphatidylglycerophosphate (dihexadec-9-enoyl, n-C16:1) [periplasm] + Phosphate [cytosol]
   Genes: ECOR31_cds_0262 or ECOR31_cds_0967

235. Phosphatidylglycerophosphate transport via ABC system (n-C18:0, periplasm)
   ATP [cytosol] + H2O [cytosol] + Phosphatidylglycerophosphate (dioctadecanoyl, n-C18:0) [cytosol] -> ADP [cytosol] + H+ [cytosol] + Phosphatidylglycerophosphate (dioctadecanoyl, n-C18:0) [periplasm] + Phosphate [cytosol]
   Genes: ECOR31_cds_0262 or ECOR31_cds_0967

236. Phosphatidylglycerophosphate transport via ABC system (n-C18:1, periplasm)
   ATP [cytosol] + H2O [cytosol] + Phosphatidylglycerophosphate (dioctadec-11-enoyl, n-C18:1) [cytosol] -> ADP [cytosol] + H+ [cytosol] + Phosphatidylglycerophosphate (dioctadec-11-enoyl, n-C18:1) [periplasm] + Phosphate [cytosol]
   Genes: ECOR31_cds_0262 or ECOR31_cds_0967

237. Pantothenate sodium symporter (periplasm)
   Sodium [periplasm] + (R)-Pantothenate [periplasm] -> Sodium [cytosol] + (R)-Pantothenate [cytosol]
   Genes: ECOR31_cds_1237

238. Propanal transport via channel (periplasm)
   Propanal [cytosol] <-> Propanal [periplasm]

239. Na+/Propionate symporter (periplasm)
   Sodium [periplasm] + Propionate (n-C3:0) [periplasm] -> Sodium [cytosol] + Propionate (n-C3:0) [cytosol]
   Genes: ECOR31_cds_0157

240. 3-phenylpropionate transport via proton symport, reversible (periplasm)
   H+ [periplasm] + Phenylpropanoate [periplasm] -> H+ [cytosol] + Phenylpropanoate [cytosol]
   Genes: ECOR31_cds_2941

241. Pyrrolo quinoline quinone transport inner membrane
   Reduced pyrroloquinoline-quinone [cytosol] <-> Reduced pyrroloquinoline-quinone [periplasm]

242. Pyrrolo quinoline quinone transport inner membrane
   Pyrroloquinoline-quinone [cytosol] <-> Pyrroloquinoline-quinone [periplasm]

243. L-Prolinylglycine (Pro-Gly) transport via ABC system (periplasm)
   ATP [cytosol] + H2O [cytosol] + L-Prolinylglycine [periplasm] -> ADP [cytosol] + H+ [cytosol] + Phosphate [cytosol] + L-Prolinylglycine [cytosol]
   Genes: (ECOR31_cds_1651 and ECOR31_cds_1653 and ECOR31_cds_1654) or (ECOR31_cds_1651 and ECOR31_cds_1653 and ECOR31_cds_1655) or (ECOR31_cds_0964 and ECOR31_cds_1651 and ECOR31_cds_1653 and ECOR31_cds_1654) or (ECOR31_cds_3027 and ECOR31_cds_3028 and ECOR31_cds_3029 and ECOR31_cds_3030 and ECOR31_cds_3031)

244. L-proline transport via ABC system (periplasm)
   ATP [cytosol] + H2O [cytosol] + L-Proline [periplasm] -> ADP [cytosol] + H+ [cytosol] + Phosphate [cytosol] + L-Proline [cytosol]
   Genes: ECOR31_cds_1058 or (ECOR31_cds_1058 and ECOR31_cds_1059 and ECOR31_cds_1060) or (ECOR31_cds_1223 and ECOR31_cds_1224 and ECOR31_cds_1225)

245. L-proline reversible transport via proton symport (periplasm)
   H+ [periplasm] + L-Proline [periplasm] -> H+ [cytosol] + L-Proline [cytosol]
   Genes: ECOR31_cds_0918 or ECOR31_cds_4671

246. Na+/Proline-L symporter (periplasm)
   Sodium [periplasm] + L-Proline [periplasm] -> Sodium [cytosol] + L-Proline [cytosol]
   Genes: ECOR31_cds_0157

247. Psicoselysine transport via proton symport (periplasm)
   H+ [periplasm] + Psicoselysine [periplasm] -> H+ [cytosol] + Psicoselysine [cytosol]
   Genes: ECOR31_cds_3661

248. Pseudouridine transport via permease
   Pseudouridine [periplasm] -> Pseudouridine [cytosol]
   Genes: ECOR31_cds_2849

249. Putrescine transport via ABC system (periplasm), EC 3.6.3.31
   ATP [cytosol] + H2O [cytosol] + Putrescine [periplasm] -> ADP [cytosol] + H+ [cytosol] + Phosphate [cytosol] + Putrescine [cytosol]
   Genes: ECOR31_cds_0563 or ECOR31_cds_0875 or ECOR31_cds_2630 or ECOR31_cds_4418 or (ECOR31_cds_3715 and ECOR31_cds_3716) or (ECOR31_cds_3713 and ECOR31_cds_3715 and ECOR31_cds_3716) or (ECOR31_cds_0024 and ECOR31_cds_0025 and ECOR31_cds_0026 and ECOR31_cds_0027) or (ECOR31_cds_0322 and ECOR31_cds_0323 and ECOR31_cds_0324 and ECOR31_cds_0325) or (ECOR31_cds_3713 and ECOR31_cds_3714 and ECOR31_cds_3715 and ECOR31_cds_3716)

250. Putrescine/ornithine antiporter (periplasm)
   Ornithine [cytosol] + Putrescine [periplasm] <-> Ornithine [periplasm] + Putrescine [cytosol]
   Genes: ECOR31_cds_1824

251. Arginine/ornithine antiporter (periplasm)
   L-Arginine [periplasm] + Ornithine [cytosol] <-> L-Arginine [cytosol] + Ornithine [periplasm]
   Genes: ECOR31_cds_4165

252. Arginine/agmatine antiport (periplasm)
   Agmatine [cytosol] + L-Arginine [periplasm] <-> Agmatine [periplasm] + L-Arginine [cytosol]
   Genes: ECOR31_cds_4666

253. L-arginine transport out via proton antiport (cytoplasm to periplasm)
   L-Arginine [cytosol] + H+ [periplasm] -> L-Arginine [periplasm] + H+ [cytosol]
   Genes: ECOR31_cds_4430

254. L-arginine transport via ABC system (periplasm), EC 3.6.3.21
   L-Arginine [periplasm] + ATP [cytosol] + H2O [cytosol] -> ADP [cytosol] + L-Arginine [cytosol] + H+ [cytosol] + Phosphate [cytosol]
   Genes: (ECOR31_cds_1512 and ECOR31_cds_1513) or (ECOR31_cds_1223 and ECOR31_cds_1224 and ECOR31_cds_1225) or (ECOR31_cds_0312 and ECOR31_cds_0313 and ECOR31_cds_0314 and ECOR31_cds_0315) or (ECOR31_cds_1512 and ECOR31_cds_1513 and ECOR31_cds_1514 and ECOR31_cds_1516) or (ECOR31_cds_0312 and ECOR31_cds_0313 and ECOR31_cds_0314 and ECOR31_cds_0315 and ECOR31_cds_0316)

255. Ornithine transport via ABC system (periplasm), EC 3.6.3.21
   ATP [cytosol] + H2O [cytosol] + Ornithine [periplasm] -> ADP [cytosol] + H+ [cytosol] + Ornithine [cytosol] + Phosphate [cytosol]
   Genes: (ECOR31_cds_1512 and ECOR31_cds_1513) or (ECOR31_cds_1512 and ECOR31_cds_1513 and ECOR31_cds_1514 and ECOR31_cds_1516)

256. Putrescine transport in via proton symport
   H+ [periplasm] + Putrescine [periplasm] -> H+ [cytosol] + Putrescine [cytosol]
   Genes: ECOR31_cds_1658 or ECOR31_cds_1824 or ECOR31_cds_2280

257. Pyridoxamine import
   Pyridoxamine [periplasm] -> Pyridoxamine [cytosol]

258. Pyruvate reversible transport via proton symport (periplasm)
   H+ [periplasm] + Pyruvate [periplasm] -> H+ [cytosol] + Pyruvate [cytosol]

259. R 3 Hydroxy acid transport diffusion C101   periplasm
   3 Hydroxy 4Z decenic acid [periplasm] <-> 3 Hydroxy 4Z decenic acid [cytosol]

260. D-ribose transport via ABC system (periplasm), EC 3.6.3.17
   ATP [cytosol] + H2O [cytosol] + D-Ribose [periplasm] -> ADP [cytosol] + H+ [cytosol] + Phosphate [cytosol] + D-Ribose [cytosol]
   Genes: ECOR31_cds_2103 or ECOR31_cds_2952 or (ECOR31_cds_0838 and ECOR31_cds_1089) or (ECOR31_cds_1181 and ECOR31_cds_2952) or (ECOR31_cds_3385 and ECOR31_cds_3386) or (ECOR31_cds_0839 and ECOR31_cds_3419 and ECOR31_cds_4721) or (ECOR31_cds_3180 and ECOR31_cds_3181 and ECOR31_cds_3182) or (ECOR31_cds_3384 and ECOR31_cds_3385 and ECOR31_cds_3387) or (ECOR31_cds_3384 and ECOR31_cds_3386 and ECOR31_cds_3387) or (ECOR31_cds_3180 and ECOR31_cds_3181 and ECOR31_cds_3182 and ECOR31_cds_3183) or (ECOR31_cds_3384 and ECOR31_cds_3385 and ECOR31_cds_3386 and ECOR31_cds_3387)

261. L-rhamnose transport via proton symport (periplasm)
   H+ [periplasm] + L-Rhamnose [periplasm] -> H+ [cytosol] + L-Rhamnose [cytosol]
   Genes: ECOR31_cds_2482

262. Salmochelin S4 transport via ABC system periplasm
   ATP [cytosol] + H2O [cytosol] + Salmochelin-S4 [cytosol] -> ADP [cytosol] + H+ [cytosol] + Phosphate [cytosol] + Salmochelin-S4 [periplasm]
   Genes: ECOR31_cds_4588

263. Shikimate transport in via proton symport (periplasm)
   H+ [periplasm] + Shikimate [periplasm] -> H+ [cytosol] + Shikimate [cytosol]
   Genes: ECOR31_cds_2055 or ECOR31_cds_3005 or ECOR31_cds_3832 or ECOR31_cds_4984

264. Sulfite transport via ABC system (periplasm)
   ATP [cytosol] + H2O [cytosol] + Sulfite [periplasm] -> ADP [cytosol] + H+ [cytosol] + Phosphate [cytosol] + Sulfite [cytosol]
   Genes: ECOR31_cds_0875

265. Sulfate transport via sodium symport
   Sodium [periplasm] + Sulfate [periplasm] -> Sodium [cytosol] + Sulfate [cytosol]
   Genes: ECOR31_cds_1498

266. Sulfoacetate transport via ABC system (periplasm)
   ATP [cytosol] + H2O [cytosol] + Sulfoacetate [periplasm] -> ADP [cytosol] + H+ [cytosol] + Phosphate [cytosol] + Sulfoacetate [cytosol]
   Genes: ECOR31_cds_0239 or ECOR31_cds_0241 or (ECOR31_cds_0239 and ECOR31_cds_0241) or (ECOR31_cds_0239 and ECOR31_cds_0242) or (ECOR31_cds_0239 and ECOR31_cds_0241 and ECOR31_cds_0242)

267. D-tartrate transport via proton symport (3 H) (periplasm)
   3 H+ [periplasm] + D-tartrate [periplasm] -> 3 H+ [cytosol] + D-tartrate [cytosol]
   Genes: ECOR31_cds_4656

268. Taurine transport via ABC system (periplasm), EC 3.6.3.36
   ATP [cytosol] + H2O [cytosol] + Taurine [periplasm] -> ADP [cytosol] + H+ [cytosol] + Phosphate [cytosol] + Taurine [cytosol]
   Genes: (ECOR31_cds_0563 and ECOR31_cds_0883) or (ECOR31_cds_0881 and ECOR31_cds_0882 and ECOR31_cds_0883)

269. Thiocyanate transport via diffusion  periplasm to periplasm
   Thiocyanate [periplasm] <-> Thiocyanate [cytosol]
   Genes: none (spontaneous)

270. Thymidine transport in via proton symport (periplasm)
   H+ [periplasm] + Thymidine [periplasm] -> H+ [cytosol] + Thymidine [cytosol]
   Genes: ECOR31_cds_2239 or ECOR31_cds_2409 or ECOR31_cds_4459

271. Thiamine transport via ABC system (periplasm)
   ATP [cytosol] + H2O [cytosol] + Thiamin [periplasm] -> ADP [cytosol] + H+ [cytosol] + Phosphate [cytosol] + Thiamin [cytosol]
   Genes: ECOR31_cds_0563 or (ECOR31_cds_2753 and ECOR31_cds_2754) or (ECOR31_cds_2752 and ECOR31_cds_2753 and ECOR31_cds_2754)

272. Uric acid transporter
   H+ [periplasm] + Urate [periplasm] -> H+ [cytosol] + Urate [cytosol]
   Genes: ECOR31_cds_4373

273. Uracil transport in via proton symport (periplasm)
   H+ [periplasm] + Uracil [periplasm] -> H+ [cytosol] + Uracil [cytosol]
   Genes: ECOR31_cds_0168 or ECOR31_cds_2895

274. Urea transport via facilitate diffusion (periplasm)
   Urea [periplasm] <-> Urea [cytosol]
   Genes: ECOR31_cds_2502

275. Uridine transport in via proton symport (periplasm)
   H+ [periplasm] + Uridine [periplasm] -> H+ [cytosol] + Uridine [cytosol]
   Genes: ECOR31_cds_2409 or ECOR31_cds_4459

276. Xanthine transport in via proton symport (periplasm)
   H+ [periplasm] + Xanthine [periplasm] -> H+ [cytosol] + Xanthine [cytosol]
   Genes: ECOR31_cds_3827 or ECOR31_cds_4373 or ECOR31_cds_4379

277. Xanthosine transport via proton symport (periplasm)
   H+ [periplasm] + Xanthosine [periplasm] -> H+ [cytosol] + Xanthosine [cytosol]
   Genes: ECOR31_cds_2409

278. D-xylose transport via ABC system (periplasm)
   ATP [cytosol] + H2O [cytosol] + D-Xylose [periplasm] -> ADP [cytosol] + H+ [cytosol] + Phosphate [cytosol] + D-Xylose [cytosol]
   Genes: ECOR31_cds_0424 or (ECOR31_cds_3058 and ECOR31_cds_3059 and ECOR31_cds_3060)

279. D-xylose transport in via proton symport (periplasm)
   H+ [periplasm] + D-Xylose [periplasm] -> H+ [cytosol] + D-Xylose [cytosol]
   Genes: ECOR31_cds_3497

280. 4-hydroxybenzoate transport out via antiporter
   4-Hydroxybenzoate [cytosol] + H+ [periplasm] -> 4-Hydroxybenzoate [periplasm] + H+ [cytosol]
   Genes: ECOR31_cds_1255 and ECOR31_cds_1256

281. UHBZ1t LPAREN pp RPAREN
   4-Hydroxybenzoate [periplasm] + H+ [periplasm] -> 4-Hydroxybenzoate [cytosol] + H+ [cytosol]
   Genes: ECOR31_cds_4177

282. Autoinducer-2 ABC transporter
   ATP [cytosol] + H2O [cytosol] + (2R,4S)-2-methyl-2,3,3,4-tetrahydroxytetrahydrofuran [periplasm] -> ADP [cytosol] + H+ [cytosol] + (2R,4S)-2-methyl-2,3,3,4-tetrahydroxytetrahydrofuran [cytosol] + Phosphate [cytosol]
   Genes: ECOR31_cds_4614 and ECOR31_cds_4615 and ECOR31_cds_4616 and ECOR31_cds_4617

283. Quorum signal AI-2 exporter
   (2R,4S)-2-methyl-2,3,3,4-tetrahydroxytetrahydrofuran [cytosol] -> (2R,4S)-2-methyl-2,3,3,4-tetrahydroxytetrahydrofuran [periplasm]
   Genes: ECOR31_cds_4170

284. L-alanine transport via ABC system (periplasm)
   L-Alanine [periplasm] + ATP [cytosol] + H2O [cytosol] -> ADP [cytosol] + L-Alanine [cytosol] + H+ [cytosol] + Phosphate [cytosol]
   Genes: (ECOR31_cds_2572 and ECOR31_cds_2573 and ECOR31_cds_2574 and ECOR31_cds_2580) or (ECOR31_cds_2572 and ECOR31_cds_2573 and ECOR31_cds_2574 and ECOR31_cds_2575 and ECOR31_cds_2580)

285. L-alanine export via facilited diffusion
   L-Alanine [cytosol] -> L-Alanine [periplasm]
   Genes: ECOR31_cds_1050

286. L-alanine transport in via proton symport (periplasm)
   L-Alanine [periplasm] + H+ [periplasm] -> L-Alanine [cytosol] + H+ [cytosol]
   Genes: ECOR31_cds_3324 or ECOR31_cds_3365 or ECOR31_cds_4647

287. L-alanine transport in via sodium symport (periplasm)
   L-Alanine [periplasm] + Sodium [periplasm] -> L-Alanine [cytosol] + Sodium [cytosol]
   Genes: ECOR31_cds_2693

288. L-arabinose transport via ABC system (periplasm), EC 3.6.3.17
   L-Arabinose [periplasm] + ATP [cytosol] + H2O [cytosol] -> ADP [cytosol] + L-Arabinose [cytosol] + H+ [cytosol] + Phosphate [cytosol]
   Genes: (ECOR31_cds_0712 and ECOR31_cds_2952) or (ECOR31_cds_0712 and ECOR31_cds_0713 and ECOR31_cds_0714)

289. L-arabinose transport via proton antiport (periplasm)
   L-Arabinose [cytosol] + H+ [periplasm] -> L-Arabinose [periplasm] + H+ [cytosol]
   Genes: ECOR31_cds_0464 or ECOR31_cds_4601

290. L-arabinose transport via proton symport (periplasm)
   L-Arabinose [periplasm] + H+ [periplasm] -> L-Arabinose [cytosol] + H+ [cytosol]
   Genes: ECOR31_cds_1215

291. Lysine/Cadaverine antiporter (periplasm)
   1,5-Diaminopentane [cytosol] + H+ [periplasm] + L-Lysine [periplasm] -> 1,5-Diaminopentane [periplasm] + H+ [cytosol] + L-Lysine [cytosol]
   Genes: ECOR31_cds_4645

292. L-lysine transport out via proton antiport (cytoplasm to periplasm)
   H+ [periplasm] + L-Lysine [cytosol] -> H+ [cytosol] + L-Lysine [periplasm]
   Genes: ECOR31_cds_0300 or ECOR31_cds_4430

293. L-lysine transport via ABC system (periplasm), EC 3.6.3.21
   ATP [cytosol] + H2O [cytosol] + L-Lysine [periplasm] -> ADP [cytosol] + H+ [cytosol] + L-Lysine [cytosol] + Phosphate [cytosol]
   Genes: (ECOR31_cds_1512 and ECOR31_cds_1513) or (ECOR31_cds_1512 and ECOR31_cds_1513 and ECOR31_cds_1514 and ECOR31_cds_1516)

294. L-lysine transport in via proton symport (periplasm)
   H+ [periplasm] + L-Lysine [periplasm] -> H+ [cytosol] + L-Lysine [cytosol]
   Genes: ECOR31_cds_2840

295. Choline transport via ABC system (periplasm)
   ATP [cytosol] + Choline [periplasm] + H2O [cytosol] -> ADP [cytosol] + Choline [cytosol] + H+ [cytosol] + Phosphate [cytosol]
   Genes: ECOR31_cds_2812 or (ECOR31_cds_2809 and ECOR31_cds_2810 and ECOR31_cds_2811) or (ECOR31_cds_2809 and ECOR31_cds_2810 and ECOR31_cds_2811 and ECOR31_cds_2812)

296. Choline transport via proton antiport (periplasm)
   Choline [cytosol] + H+ [periplasm] -> Choline [periplasm] + H+ [cytosol]
   Genes: ECOR31_cds_2097

297. Choline transport via proton symport (periplasm)
   Choline [periplasm] + H+ [periplasm] -> Choline [cytosol] + H+ [cytosol]
   Genes: ECOR31_cds_0611 or ECOR31_cds_0823

298. D-carnitine transport via ABC system (periplasm)
   ATP [cytosol] + D-Carnitine [periplasm] + H2O [cytosol] -> ADP [cytosol] + D-Carnitine [cytosol] + H+ [cytosol] + Phosphate [cytosol]
   Genes: ECOR31_cds_1058 or (ECOR31_cds_1058 and ECOR31_cds_1059 and ECOR31_cds_1060)

299. L-carnitine/D-carnitine antiporter (periplasm)
   D-Carnitine [cytosol] + L-Carnitine [periplasm] -> D-Carnitine [periplasm] + L-Carnitine [cytosol]
   Genes: ECOR31_cds_2727

300. D-carnitine outward transport (H+ antiport)
   D-Carnitine [periplasm] + H+ [periplasm] -> D-Carnitine [cytosol] + H+ [cytosol]
   Genes: ECOR31_cds_4671

301. L-cysteine export via ABC system (cytoplasm to periplasm), EC 3.6.3.21
   ATP [cytosol] + L-Cysteine [cytosol] + H2O [cytosol] -> ADP [cytosol] + L-Cysteine [periplasm] + H+ [cytosol] + Phosphate [cytosol]
   Genes: ECOR31_cds_4588 or (ECOR31_cds_0287 and ECOR31_cds_0288) or (ECOR31_cds_0287 and ECOR31_cds_4588)

302. L-cysteine uptake via ABC system (periplasm), EC 3.6.3.21
   ATP [cytosol] + L-Cysteine [periplasm] + H2O [cytosol] -> ADP [cytosol] + L-Cysteine [cytosol] + H+ [cytosol] + Phosphate [cytosol]
   Genes: ECOR31_cds_0728 and ECOR31_cds_0729 and ECOR31_cds_0731

303. L-cysteine export via facilitated transport
   L-Cysteine [cytosol] -> L-Cysteine [periplasm]
   Genes: ECOR31_cds_2073 or ECOR31_cds_2987 or ECOR31_cds_4596

304. D-arabinose transport via ABC system (periplasm)
   D Arabinose [periplasm] + ATP [cytosol] + H2O [cytosol] -> ADP [cytosol] + D Arabinose [cytosol] + H+ [cytosol] + Phosphate [cytosol]
   Genes: ECOR31_cds_0712 and ECOR31_cds_0713 and ECOR31_cds_0714

305. D-arabinose transport via proton antiport (periplasm)
   D Arabinose [cytosol] + H+ [periplasm] -> D Arabinose [periplasm] + H+ [cytosol]
   Genes: ECOR31_cds_4601

306. D-arabinose transport via proton symport (periplasm)
   D Arabinose [periplasm] + H+ [periplasm] -> D Arabinose [cytosol] + H+ [cytosol]
   Genes: ECOR31_cds_1215

307. Formate transport via proton symport (uptake only, periplasm)
   Formate [periplasm] + H+ [periplasm] -> Formate [cytosol] + H+ [cytosol]
   Genes: ECOR31_cds_0272 or ECOR31_cds_3605

308. Formate transport via diffusion (cytoplasm to periplasm)
   Formate [cytosol] -> Formate [periplasm]
   Genes: ECOR31_cds_0272 or ECOR31_cds_3605

309. Oxalate:Formate antiporter (periplasm)
   Formate [cytosol] + Oxalate [periplasm] <-> Formate [periplasm] + Oxalate [cytosol]
   Genes: ECOR31_cds_3038

310. Glycine betaine transport via ABC system (periplasm)
   ATP [cytosol] + Glycine betaine [periplasm] + H2O [cytosol] -> ADP [cytosol] + Glycine betaine [cytosol] + H+ [cytosol] + Phosphate [cytosol]
   Genes: ECOR31_cds_2812 or (ECOR31_cds_1058 and ECOR31_cds_1059 and ECOR31_cds_1060) or (ECOR31_cds_2809 and ECOR31_cds_2810 and ECOR31_cds_2811) or (ECOR31_cds_2809 and ECOR31_cds_2810 and ECOR31_cds_2811 and ECOR31_cds_2812)

311. Glycine betaine transport via proton antiport (periplasm)
   Glycine betaine [cytosol] + H+ [periplasm] -> Glycine betaine [periplasm] + H+ [cytosol]
   Genes: ECOR31_cds_2097

312. Glycine betaine transport via proton symport (periplasm)
   Glycine betaine [periplasm] + H+ [periplasm] -> Glycine betaine [cytosol] + H+ [cytosol]
   Genes: ECOR31_cds_0611 or ECOR31_cds_4671

313. Glycine transport in via proton symport (periplasm)
   Glycine [periplasm] + H+ [periplasm] -> Glycine [cytosol] + H+ [cytosol]
   Genes: ECOR31_cds_0611 or ECOR31_cds_3324 or ECOR31_cds_3365

314. Glycine transport via facillitated diffusion
   Glycine [cytosol] <-> Glycine [periplasm]
   Genes: ECOR31_cds_2502

315. Glycine transport in via sodium symport (periplasm)
   Glycine [periplasm] + Sodium [periplasm] -> Glycine [cytosol] + Sodium [cytosol]
   Genes: ECOR31_cds_2693

316. Guanosine transport in via proton symport (periplasm)
   Guanosine [periplasm] + H+ [periplasm] -> Guanosine [cytosol] + H+ [cytosol]
   Genes: ECOR31_cds_2239 or ECOR31_cds_2409

317. Guanosine transport out via proton antiport (periplasm)
   Guanosine [cytosol] + H+ [periplasm] -> Guanosine [periplasm] + H+ [cytosol]
   Genes: ECOR31_cds_5002

318. Glutathione export via ABC system (cytoplasm to periplasm)
   ATP [cytosol] + Reduced glutathione [cytosol] + H2O [cytosol] -> ADP [cytosol] + Reduced glutathione [periplasm] + H+ [cytosol] + Phosphate [cytosol]
   Genes: ECOR31_cds_0968 or ECOR31_cds_4588 or (ECOR31_cds_0287 and ECOR31_cds_0288) or (ECOR31_cds_0287 and ECOR31_cds_4588)

319. Reduced glutathione via ABC system (periplasm)
   ATP [cytosol] + Reduced glutathione [periplasm] + H2O [cytosol] -> ADP [cytosol] + Reduced glutathione [cytosol] + H+ [cytosol] + Phosphate [cytosol]
   Genes: ECOR31_cds_0350 or (ECOR31_cds_0349 and ECOR31_cds_0350 and ECOR31_cds_0351 and ECOR31_cds_0352) or (ECOR31_cds_0349 and ECOR31_cds_0350 and ECOR31_cds_0351 and ECOR31_cds_1651)

320. L-isoleucine transport via ABC system (periplasm)
   ATP [cytosol] + H2O [cytosol] + L-Isoleucine [periplasm] -> ADP [cytosol] + H+ [cytosol] + L-Isoleucine [cytosol] + Phosphate [cytosol]
   Genes: (ECOR31_cds_1223 and ECOR31_cds_1224 and ECOR31_cds_1225) or (ECOR31_cds_2572 and ECOR31_cds_2573 and ECOR31_cds_2574 and ECOR31_cds_2580) or (ECOR31_cds_2572 and ECOR31_cds_2573 and ECOR31_cds_2574 and ECOR31_cds_2575 and ECOR31_cds_2580)

321. L-isoleucine transport out via proton antiport (periplasm)
   H+ [periplasm] + L-Isoleucine [cytosol] -> H+ [cytosol] + L-Isoleucine [periplasm]
   Genes: ECOR31_cds_4145

322. L-isoleucine reversible transport via proton symport (periplasm)
   H+ [periplasm] + L-Isoleucine [periplasm] -> H+ [cytosol] + L-Isoleucine [cytosol]
   Genes: ECOR31_cds_0917

323. Inosine transport in via proton symport (periplasm)
   H+ [periplasm] + Inosine [periplasm] -> H+ [cytosol] + Inosine [cytosol]
   Genes: ECOR31_cds_2239 or ECOR31_cds_2409 or ECOR31_cds_4459

324. Inosine transport out via proton antiport (perisplasm)
   H+ [periplasm] + Inosine [cytosol] -> H+ [cytosol] + Inosine [periplasm]
   Genes: ECOR31_cds_5002

325. Lactose transport via proton aniport (periplasm)
   H+ [periplasm] + Lactose [cytosol] -> H+ [cytosol] + Lactose [periplasm]
   Genes: ECOR31_cds_0464 or ECOR31_cds_2757 or ECOR31_cds_2855 or ECOR31_cds_4601 or ECOR31_cds_4997

326. Lactose transport via proton symport (periplasm)
   H+ [periplasm] + Lactose [periplasm] -> H+ [cytosol] + Lactose [cytosol]
   Genes: ECOR31_cds_0858 or ECOR31_cds_4988

327. L-leucine transport via ABC system (periplasm)
   ATP [cytosol] + H2O [cytosol] + L-Leucine [periplasm] -> ADP [cytosol] + H+ [cytosol] + L-Leucine [cytosol] + Phosphate [cytosol]
   Genes: (ECOR31_cds_1223 and ECOR31_cds_1224 and ECOR31_cds_1225) or (ECOR31_cds_2572 and ECOR31_cds_2573 and ECOR31_cds_2574 and ECOR31_cds_2576) or (ECOR31_cds_2572 and ECOR31_cds_2573 and ECOR31_cds_2574 and ECOR31_cds_2580) or (ECOR31_cds_2572 and ECOR31_cds_2573 and ECOR31_cds_2574 and ECOR31_cds_2575 and ECOR31_cds_2576) or (ECOR31_cds_2572 and ECOR31_cds_2573 and ECOR31_cds_2574 and ECOR31_cds_2575 and ECOR31_cds_2580)

328. L-leucine transport out via proton antiport (periplasm)
   H+ [periplasm] + L-Leucine [cytosol] -> H+ [cytosol] + L-Leucine [periplasm]
   Genes: ECOR31_cds_0608 or ECOR31_cds_4145

329. L-leucine reversible transport via proton symport (periplasm)
   H+ [periplasm] + L-Leucine [periplasm] -> H+ [cytosol] + L-Leucine [cytosol]
   Genes: ECOR31_cds_0917

330. Melibiose transport in via symport (periplasm)
   H+ [periplasm] + Melibiose [periplasm] -> H+ [cytosol] + Melibiose [cytosol]
   Genes: ECOR31_cds_0858 or ECOR31_cds_4660

331. Melibiose transport in via antiport (periplasm)
   H+ [periplasm] + Melibiose [cytosol] -> H+ [cytosol] + Melibiose [periplasm]
   Genes: ECOR31_cds_0464 or ECOR31_cds_4601

332. L-methionine transport via ABC system (periplasm)
   ATP [cytosol] + H2O [cytosol] + L-Methionine [periplasm] -> ADP [cytosol] + H+ [cytosol] + L-Methionine [cytosol] + Phosphate [cytosol]
   Genes: ECOR31_cds_2583 or (ECOR31_cds_2583 and ECOR31_cds_4022) or (ECOR31_cds_4021 and ECOR31_cds_4023) or (ECOR31_cds_1223 and ECOR31_cds_1224 and ECOR31_cds_1225) or (ECOR31_cds_4021 and ECOR31_cds_4022 and ECOR31_cds_4023)

333. L-methionine tranport out via proton antiport (periplasm)
   H+ [periplasm] + L-Methionine [cytosol] -> H+ [cytosol] + L-Methionine [periplasm]
   Genes: ECOR31_cds_0608 or ECOR31_cds_4145

334. Manganese transport in via permease (no H+)
   Manganese [cytosol] -> Manganese [periplasm]
   Genes: ECOR31_cds_0633

335. Manganese (Mn+2) transport in via proton symport (periplasm)
   H+ [periplasm] + Manganese [periplasm] -> H+ [cytosol] + Manganese [cytosol]
   Genes: ECOR31_cds_4460 or (ECOR31_cds_2044 and ECOR31_cds_2046)

336. Protoheme transport via ABC system  periplasm to cytosol
   ATP [cytosol] + H2O [cytosol] + Protoheme [periplasm] -> ADP [cytosol] + H+ [cytosol] + Protoheme [cytosol] + Phosphate [cytosol]
   Genes: ECOR31_cds_2659 and ECOR31_cds_2663 and ECOR31_cds_2664

337. Protoheme transport via ABC system (periplasm), EC 3.6.3.41
   ATP [cytosol] + H2O [cytosol] + Protoheme [cytosol] -> ADP [cytosol] + H+ [cytosol] + Protoheme [periplasm] + Phosphate [cytosol]
   Genes: ECOR31_cds_2880 and ECOR31_cds_2881 and ECOR31_cds_2882 and ECOR31_cds_2883 and ECOR31_cds_2884

338. L-phenylalanine reversible transport via proton symport (periplasm)
   H+ [periplasm] + L-Phenylalanine [periplasm] -> H+ [cytosol] + L-Phenylalanine [cytosol]
   Genes: ECOR31_cds_1934 or ECOR31_cds_2593 or ECOR31_cds_4523 or ECOR31_cds_4557

339. L-phenylalanine transport out (periplasm)
   L-Phenylalanine [cytosol] -> L-Phenylalanine [periplasm]
   Genes: ECOR31_cds_4557

340. L-serine reversible transport via proton symport (periplasm)
   H+ [periplasm] + L-Serine [periplasm] -> H+ [cytosol] + L-Serine [cytosol]
   Genes: ECOR31_cds_1173 or ECOR31_cds_1219 or ECOR31_cds_1377 or ECOR31_cds_3026

341. L-serine export via facilitated transport
   L-Serine [cytosol] -> L-Serine [periplasm]
   Genes: ECOR31_cds_4596

342. L-serine via sodium symport (periplasm)
   Sodium [periplasm] + L-Serine [periplasm] -> Sodium [cytosol] + L-Serine [cytosol]
   Genes: ECOR31_cds_1402

343. Spermidine transport via ABC system (periplasm), EC 3.6.3.31
   ATP [cytosol] + H2O [cytosol] + Spermidine [periplasm] -> ADP [cytosol] + H+ [cytosol] + Phosphate [cytosol] + Spermidine [cytosol]
   Genes: ECOR31_cds_0563 or (ECOR31_cds_3715 and ECOR31_cds_3716) or (ECOR31_cds_3713 and ECOR31_cds_3715 and ECOR31_cds_3716) or (ECOR31_cds_0024 and ECOR31_cds_0025 and ECOR31_cds_0026 and ECOR31_cds_0027) or (ECOR31_cds_3713 and ECOR31_cds_3714 and ECOR31_cds_3715 and ECOR31_cds_3716)

344. Spermidine transport out via proton antiport (periplasm)
   H+ [periplasm] + Spermidine [cytosol] -> H+ [cytosol] + Spermidine [periplasm]
   Genes: ECOR31_cds_4172 and ECOR31_cds_4173

345. L-threonine transport via ABC system (periplasm)
   ATP [cytosol] + H2O [cytosol] + L-Threonine [periplasm] -> ADP [cytosol] + H+ [cytosol] + Phosphate [cytosol] + L-Threonine [cytosol]
   Genes: (ECOR31_cds_2572 and ECOR31_cds_2573 and ECOR31_cds_2574 and ECOR31_cds_2580) or (ECOR31_cds_2572 and ECOR31_cds_2573 and ECOR31_cds_2574 and ECOR31_cds_2575 and ECOR31_cds_2580)

346. L-threonine efflux transport via proton antiport (periplasm)
   H+ [periplasm] + L-Threonine [cytosol] -> H+ [cytosol] + L-Threonine [periplasm]
   Genes: ECOR31_cds_0368 or ECOR31_cds_0844 or ECOR31_cds_3295

347. L-threonine reversible transport via proton symport (periplasm)
   H+ [periplasm] + L-Threonine [periplasm] -> H+ [cytosol] + L-Threonine [cytosol]
   Genes: ECOR31_cds_1377

348. L-threonine  via sodium symport (periplasm)
   Sodium [periplasm] + L-Threonine [periplasm] -> Sodium [cytosol] + L-Threonine [cytosol]
   Genes: ECOR31_cds_1402

349. L-tryptophan reversible transport via proton symport (periplasm)
   H+ [periplasm] + L-Tryptophan [periplasm] -> H+ [cytosol] + L-Tryptophan [cytosol]
   Genes: ECOR31_cds_1331 or ECOR31_cds_2593 or ECOR31_cds_3222 or ECOR31_cds_4523 or ECOR31_cds_4557

350. L-tryptophan transport out (periplasm)
   L-Tryptophan [cytosol] -> L-Tryptophan [periplasm]
   Genes: ECOR31_cds_4557

351. L-tyrosine reversible transport via proton symport (periplasm)
   H+ [periplasm] + L-Tyrosine [periplasm] -> H+ [cytosol] + L-Tyrosine [cytosol]
   Genes: ECOR31_cds_0721 or ECOR31_cds_1934 or ECOR31_cds_2593 or ECOR31_cds_4523 or ECOR31_cds_4557

352. L-tyrosine transport out (periplasm)
   L-Tyrosine [cytosol] -> L-Tyrosine [periplasm]
   Genes: ECOR31_cds_4557

353. L-valine transport via ABC system (periplasm)
   ATP [cytosol] + H2O [cytosol] + L-Valine [periplasm] -> ADP [cytosol] + H+ [cytosol] + Phosphate [cytosol] + L-Valine [cytosol]
   Genes: (ECOR31_cds_1223 and ECOR31_cds_1224 and ECOR31_cds_1225) or (ECOR31_cds_2572 and ECOR31_cds_2573 and ECOR31_cds_2574 and ECOR31_cds_2580) or (ECOR31_cds_2572 and ECOR31_cds_2573 and ECOR31_cds_2574 and ECOR31_cds_2575 and ECOR31_cds_2580)

354. L-valine transport out via proton antiport (periplasm)
   H+ [periplasm] + L-Valine [cytosol] -> H+ [cytosol] + L-Valine [periplasm]
   Genes: ECOR31_cds_4145 or (ECOR31_cds_1062 and ECOR31_cds_1063)

355. L-valine reversible transport via proton symport (periplasm)
   H+ [periplasm] + L-Valine [periplasm] -> H+ [cytosol] + L-Valine [cytosol]
   Genes: ECOR31_cds_0917 or (ECOR31_cds_1062 and ECOR31_cds_1063)